Biosynthesis of unsaturated fatty acids in Chlamydophila pneumoniae TW-183
Subsystem of Path2Models BMID000000140890, a genome-scale metabolic model of Chlamydophila pneumoniae TW-183. It holds 15 reactions and 5 genes.
The model assigns no subsystems; reactions are grouped by the KEGG pathway of their KEGG reaction, so a group may be only a fragment of its pathway. Arrows are two-way because the pipeline did not curate directions.

1. R07765 (MNXR1839_i), EC 1.3.1.93
   H(+) + NADH(2-) + (2E)-Octadecenoyl-[acp] <-> Octadecanoyl-[acyl-carrier protein] + NAD(+)  (intracellular)
   Genes: CPB_RS02070 [CpB0421]
   KEGG R07765

2. R07764 (MNXR148_i), EC 4.2.1.134
   H2O + (2E)-Octadecenoyl-[acp] <-> 3-Hydroxyoctadecanoyl-[acp]  (intracellular)
   Genes: fabZ [CpB0677]
   KEGG R07764

3. R07763 (MNXR192_i), EC 1.1.1.100
   H(+) + 3-Oxostearoyl-[acp] + NADPH <-> 3-Hydroxyoctadecanoyl-[acp] + NADP(+)  (intracellular)
   Genes: fabG [CpB0305]
   KEGG R07763

4. R07759 (MNXR60504_i), EC 1.1.1.-, 1.1.1.211, 1.1.1.330
   H(+) + 3-oxooctadecanoyl-CoA(4-) + NADPH <-> 3-hydroxyoctadecanoyl-CoA(4-) + NADP(+)  (intracellular)
   Genes: fabG [CpB0305]
   KEGG R07759

5. R07762 (MNXR36453_i), EC 2.3.1.179, 2.3.1.199, 2.3.1.41
   CO(2) + 3-Oxostearoyl-[acp] + holo-[acyl-carrier protein] <-> carboxyacetyl-[acyl-carrier protein] + palmitoyl-[acyl-carrier protein]  (intracellular)
   Genes: fabF [CpB0948]
   KEGG R07762

6. R08273 (MNXR60725_i), EC 3.1.2.-
   H2O + (13Z,16Z)-Docosadi-13,16-enoyl-CoA <-> 2 H(+) + CoA + 13,16-Docosadienoic acid  (intracellular)
   Genes: CPB_RS03345 [CpB0680]
   KEGG R08273

7. R08188 (MNXR60689_i), EC 3.1.2.-
   H(+) + CoA + nervonate <-> (Z)-15-tetracosenoyl-CoA + H2O  (intracellular)
   Genes: CPB_RS03345 [CpB0680]
   KEGG R08188

8. R08187 (MNXR60688_i), EC 3.1.2.-
   H(+) + erucate + CoA <-> (13Z)-docos-13-enoyl-CoA + H2O  (intracellular)
   Genes: CPB_RS03345 [CpB0680]
   KEGG R08187

9. R08186 (MNXR60687_i), EC 3.1.2.-
   H(+) + CoA + gondoate <-> (11Z)-eicos-11-enoyl-CoA + H2O  (intracellular)
   Genes: CPB_RS03345 [CpB0680]
   KEGG R08186

10. R08185 (MNXR60686_i), EC 3.1.2.-
   H(+) + CoA + lignocerate <-> tetracosanoyl-CoA + H2O  (intracellular)
   Genes: CPB_RS03345 [CpB0680]
   KEGG R08185

11. R08184 (MNXR60685_i), EC 3.1.2.-
   H(+) + CoA + behenate <-> behenoyl-CoA + H2O  (intracellular)
   Genes: CPB_RS03345 [CpB0680]
   KEGG R08184

12. R08191 (MNXR60691_i), EC 3.1.2.-
   H2O + (7Z,10Z,13Z,16Z)-Docosatetraenoyl-CoA <-> 2 H(+) + CoA + adrenic acid  (intracellular)
   Genes: CPB_RS03345 [CpB0680]
   KEGG R08191

13. R08190 (MNXR17916_i), EC 3.1.2.-
   H2O + (11Z,14Z)-icosa-11,14-dienoyl-CoA <-> H(+) + eicosadienoate + CoA  (intracellular)
   Genes: CPB_RS03345 [CpB0680]
   KEGG R08190

14. R08189 (MNXR60690_i), EC 3.1.2.-
   H2O + (7Z,10Z,13Z,16Z,19Z)-Docosapentaenoyl-CoA <-> 2 H(+) + CoA + all-cis-7,10,13,16,19-docosapentaenoate  (intracellular)
   Genes: CPB_RS03345 [CpB0680]
   KEGG R08189

15. R08192 (MNXR60692_i), EC 3.1.2.-
   H2O + eicosatrienoyl-CoA <-> H(+) + CoA + eicosatrienoate  (intracellular)
   Genes: CPB_RS03345 [CpB0680]
   KEGG R08192